AGORA2 Bacillus cereus VD107: Benzoate degradation
Organism: Bacillus cereus VD107
3 reactions and 5 genes.

- 2-Hydroxymuconate <-> 4-Oxalocrotonate in the cytosol. 4-oxalocrotonate tautomerase (EC 5.3.2.6), encoded by IIM_RS21030 or IIM_RS05860 or WP_002171568.1.
- cis-1,2-dihydroxycyclohexa-3,5-diene-1-carboxylate + NAD+ -> Catechol + CO2 + H+ + NADH in the cytosol. 1,2-dihydrodihydroxybenzoate dehydrogenase (EC 1.3.1.25), encoded by WP_002171886.1.
- 2-Carboxy-2,5-dihydro-5-oxofuran-2-acetate + H+ -> 5-Oxo-4,5-dihydrofuran-2-acetate + CO2 in the cytosol. 4-carboxymuconolactone decarboxylase (EC 4.1.1.44), encoded by WP_002170883.1.

Genes: IIM_RS21030, IIM_RS05860, WP_002171568.1, WP_002171886.1, WP_002170883.1